AGORA2 Campylobacter coli 90 3: Glycolysis/gluconeogenesis
Organism: Campylobacter coli 90 3
21 reactions and 22 genes.

- Ethanol + Nicotinamide adenine dinucleotide ⇌ Acetaldehyde + proton + Nicotinamide adenine dinucleotide - reduced in the cytosol. alcohol dehydrogenase (ethanol) (EC 1.1.1.1, 1.1.1.71), encoded by (WP_002784943.1 or CCO10_RS03590) or (CCO10_RS03590 or WP_002784943.1).
- Acetaldehyde + Water + Nicotinamide adenine dinucleotide → Acetate + 2 proton + Nicotinamide adenine dinucleotide - reduced in the cytosol. Aldehyde Dehydrogenase (Acetaldehyde, NAD) (EC 1.2.1.3, 1.2.1.5), encoded by aldA.
- Acetate + ATP + Coenzyme A → Acetyl-CoA + AMP + Diphosphate in the cytosol. Acetyl Coenzyme A Synthetase (EC 6.2.1.1), encoded by WP_002784138.1 or CCO10_RS07405 or CCO10_RS03655.
- D-Glycerate 2-phosphate ⇌ Water + Phosphoenolpyruvate in the cytosol. Enolase (EC 4.2.1.11), encoded by 887286.3.636_3.peg.
- ADP + proton + Phosphoenolpyruvate → ATP + Pyruvate in the cytosol. Pyruvate Kinase (EC 2.7.1.40), encoded by 887286.3.252_36.peg.
- L-lactate + Nicotinamide adenine dinucleotide ⇌ proton + Nicotinamide adenine dinucleotide - reduced + Pyruvate in the cytosol. L-Lactate Dehydrogenase (EC 1.1.1.27), encoded by CCO10_RS08565 or CCO10_RS08565.
- ATP + Water + Pyruvate → AMP + 2 proton + Phosphoenolpyruvate + hydrogenphosphate in the cytosol. phosphoenolpyruvate synthase (EC 2.7.9.2), encoded by CCO10_RS03235.
- D-Fructose 1,6-bisphosphate ⇌ Dihydroxyacetone phosphate + Glyceraldehyde 3-phosphate in the cytosol. Fructose-Bisphosphate Aldolase (EC 4.1.2.13), encoded by 887286.3.774_5.peg.
- Dihydroxyacetone phosphate ⇌ Glyceraldehyde 3-phosphate in the cytosol. Triose-Phosphate Isomerase (EC 5.3.1.1), encoded by 887286.3.943_45.peg.
- Glyceraldehyde 3-phosphate + Nicotinamide adenine dinucleotide + hydrogenphosphate ⇌ 3-Phospho-D-glyceroyl phosphate + proton + Nicotinamide adenine dinucleotide - reduced in the cytosol. Glyceraldehyde-3-Phosphate Dehydrogenase (EC 1.2.1.12, 1.2.1.59), encoded by 887286.3.941_11.peg.
- 3-Phospho-D-glyceroyl phosphate ⇌ 2,3-bisphosphonato-D-glycerate(5-) + proton in the cytosol. Diphosphoglyceromutase (EC 5.4.2.4), encoded by CCO10_RS04615.
- Glyceraldehyde 3-phosphate + Nicotinamide adenine dinucleotide phosphate + hydrogenphosphate ⇌ 3-Phospho-D-glyceroyl phosphate + proton + Nicotinamide adenine dinucleotide phosphate - reduced in the cytosol. D-Glyceraldehyde-3-phosphate:NADP+ oxidoreductase(phosphorylating) (EC 1.2.1.13, 1.2.1.59), encoded by 887286.3.85_12.peg.
- 3-Phospho-D-glycerate + ATP ⇌ 3-Phospho-D-glyceroyl phosphate + ADP in the cytosol. Phosphoglycerate Kinase (EC 2.7.2.3), encoded by 887286.3.942_30.peg.
- D-Fructose 1,6-bisphosphate + Water → D-Fructose 6-phosphate + hydrogenphosphate in the cytosol. Fructose-Bisphosphatase (EC 3.1.3.11), encoded by 887286.3.880_8.peg.
- beta-D-glucose 6-phosphate ⇌ D-Fructose 6-phosphate in the cytosol. beta-D-Glucose 6-phosphate ketol-isomerase (EC 5.3.1.9), encoded by WP_002784137.1 or CCO10_RS03665.
- D-Glucose 6-phosphate ⇌ D-Fructose 6-phosphate in the cytosol. Glucose-6-Phosphate Isomerase (EC 5.3.1.9), encoded by 887286.3.1142_27.peg.
- ATP + D-Tagatose 6-phosphate → ADP + proton + D-Tagatose 1,6-biphosphate in the cytosol. Phosphofructokinase (EC 2.7.1.11), encoded by FOC43_RS02095.
- D-Glycerate 2-phosphate ⇌ 3-Phospho-D-glycerate in the cytosol. Phosphoglycerate Mutase (EC 5.4.2.1, 5.4.2.11, 5.4.2.12), encoded by 887286.3.1508_34.peg.
- D-Glucose 1-phosphate ⇌ D-Glucose 6-phosphate in the cytosol. Phosphoglucomutase (EC 5.4.2.2, 5.4.2.5, 5.4.2.8), encoded by CCO10_RS04615.
- D-Glucose 6-phosphate ⇌ beta-D-glucose 6-phosphate in the cytosol. alpha-D-Glucose 6-phosphate ketol-isomerase (EC 5.3.1.9), encoded by CCO10_RS03665 or WP_002784137.1.
- D-Glyceraldehyde + Water + Nicotinamide adenine dinucleotide ⇌ D-glycerate + 2 proton + Nicotinamide adenine dinucleotide - reduced in the cytosol. D-Glyceraldehyde:NAD+ Oxidoreductase Ec:1.2.1.3, encoded by aldA.